Organism: Bos taurus
Category: Metabolic
Propagated by homology from PW025691

Reactions among these elements:
1. Dihydroxyacetone phosphate + NADH => Glycerol 3-phosphate + NAD; enzyme: Glycerol-3-phosphate dehydrogenase [NAD(+)], cytoplasmic (GPD1)
2. Arachidonyl-CoA + Glycerol 3-phosphate => Coenzyme A + LysoPA(20:4(5Z,8Z,11Z,14Z)/0:0); enzyme: Glycerol-3-phosphate acyltransferase (GNPAT)
3. LysoPA(20:4(5Z,8Z,11Z,14Z)/0:0) + Oleoyl-CoA => Coenzyme A + PA(20:4(5Z,8Z,11Z,14Z)/18:1(9Z)); enzyme: 1-Acyl-sn-glycerol-3-phosphate acyltransferase
4. PA(20:4(5Z,8Z,11Z,14Z)/18:1(9Z)) + Water => DG(20:4(5Z,8Z,11Z,14Z)/18:1(9Z)/0:0) + Phosphate; enzyme: Phosphatidate phosphatase
5. DG(20:4(5Z,8Z,11Z,14Z)/18:1(9Z)/0:0) + Arachidonyl-CoA => TG(20:4(5Z,8Z,11Z,14Z)/18:1(9Z)/20:4(5Z,8Z,11Z,14Z)) + Coenzyme A; enzyme: Diacylglycerol O-acyltransferase

Proteins:
Glycerol-3-phosphate dehydrogenase [NAD(+)], cytoplasmic (GPD1, Q5EA88)

Metabolites:
Arachidonyl-CoA; Coenzyme A; DG(20:4(5Z,8Z,11Z,14Z)/18:1(9Z)/0:0); Dihydroxyacetone phosphate; Glycerol 3-phosphate; Hydrogen Ion; LysoPA(20:4(5Z,8Z,11Z,14Z)/0:0); NAD; NADH; Oleoyl-CoA; PA(20:4(5Z,8Z,11Z,14Z)/18:1(9Z)); Phosphate; TG(20:4(5Z,8Z,11Z,14Z)/18:1(9Z)/20:4(5Z,8Z,11Z,14Z)); Water

Summary:
A triglyceride (TG, triacylglycerol, TAG, or triacylglyceride) is an ester derived from glycerol and three fatty acids. Triglycerides are the main constituents of body fat in humans and other animals, as well as vegetable fat. They are also present in the blood to enable the bidirectional transference of adipose fat and blood glucose from the liver, and are a major component of human skin oils. (Wikipedia) De novo biosynthesis of triglycerides is also known as the phosphatidic acid pathway, and it is mainly associated with the liver and adipose tissue. All membrane-localized enzymes are coloured dark green in the image. First, dihydroxyacetone phosphate (or glycerone phosphate) from glycolysis is used by the cytosolic enzyme glycerol-3-phosphate dehydrogenase [NAD(+)] to synthesize sn-glycerol 3-phosphate. Second, the mitochondrial outer membrane enzyme glycerol-3-phosphate acyltransferase esterifies an acyl-group to the sn-1 position of sn-glycerol 3-phosphate to form 1-acyl-sn-glycerol 3-phosphate (lysophosphatidic acid or LPA). The next three steps are localized to the endoplasmic reticulum membrane. The enzyme 1-acyl-sn-glycerol-3-phosphate acyltransferase converts LPA into phosphatidic acid (1,2-diacyl-sn-glycerol 3-phosphate) by esterifying an acyl-group to the sn-2 position of the glycerol backbone. Next, magnesium-dependent phosphatidate phosphatase catalyzes the conversion of phosphatidic acid into diacylglycerol. Last, the enzyme diacylglycerol O-acyltransferase synthesizes triacylglycerol from diacylglycerol and a fatty acyl-CoA.

Pathway: De Novo Triacylglycerol Biosynthesis TG(20:4(5Z,8Z,11Z,14Z)/18:1(9Z)/20:4(5Z,8Z,11Z,14Z)) (PW158779)